Nicotinate and nicotinamide metabolism in an organism or community that the file does not name
Subsystem of gapfilled_cpd15500_c0 (C-CoMP-STC/GEM-mit1002), a genome-scale metabolic model of an organism or community that the file does not name. It holds 12 reactions and 15 genes.
The model file names no subsystems; reactions are grouped by the subsystem or pathway that their identifiers have in BiGG, VMH, KEGG or MetaCyc, so a group may be only a fragment of its pathway.

reaction | equation | compartment | EC | gene rule | PMID
NAD+ phosphohydrolase | H2O + NAD => AMP + 2 H+ + Nicotinamide ribonucleotide | cytosol | 3.6.1.22, 3.6.1.9 | 3676 | -
Nicotinamide ribonucleotide phosphohydrolase | H2O + Nicotinamide ribonucleotide => Phosphate + N-Ribosylnicotinamide | cytosol | 3.1.3.5 | 684 | -
Nicotinamide-D-ribonucleotide amidohydrolase | H2O + Nicotinamide ribonucleotide <=> NH3 + Nicotinate ribonucleotide | cytosol | 3.5.1.42 | 930 | -
Nicotinate D-ribonucleotide phosphohydrolase | H2O + Nicotinate ribonucleotide => Phosphate + Nicotinate D-ribonucleoside | cytosol | 3.1.3.5 | 849 or 498 or 684 | -
ATP:nicotinamide-nucleotide adenylyltransferase | ATP + Nicotinate ribonucleotide <=> PPi + Deamido-NAD | cytosol | 2.7.7.1, 2.7.7.18 | 1777 | -
deamido-NAD+:ammonia ligase (AMP-forming) | ATP + NH3 + Deamido-NAD => NAD + PPi + AMP + 2 H+ | cytosol | 6.3.1.5, 6.3.5.1 | 2637 | -
ATP:nicotinamide-nucleotide adenylyltransferase | ATP + Nicotinamide ribonucleotide => NAD + PPi | cytosol | 2.7.7.1, 2.7.7.18 | 1777 | -
NADPH:NAD+ oxidoreductase (B-specific) | NAD + NADPH <=> NADH + NADP | cytosol | 1.6.1.1, 1.6.1.2, 1.6.1.3 | 3260 or 3786 or 3788 or 3787 | -
ATP:NAD+ 2'-phosphotransferase | ATP + NAD => NADP + ADP + H+ | cytosol | 2.7.1.23 | 1392 | -
L-aspartate:oxygen oxidoreductase | O2 + L-Aspartate => H2O2 + H+ + Iminoaspartate | cytosol | 1.4.3.16 | 2630 | -
glycerone phosphate:iminosuccinate alkyltransferase (cyclizing) | Glycerone-phosphate + Iminoaspartate => 2 H2O + Phosphate + Quinolinate | cytosol | 2.5.1.72 | 1301 | -
Nicotinate-nucleotide:pyrophosphate phosphoribosyltransferase (carboxylating) | H+ + PRPP + Quinolinate => CO2 + PPi + Nicotinate ribonucleotide | cytosol | 2.4.2.19 | 2905 | -

Genes: 1301, 849, 498, 684, 930, 2905, 1777, 3676, 3260, 3786, 3788, 3787, 1392, 2630, 2637